CA2 (SystemsBioinformatics/pub-data): Vitamins and Cofactor Biosynthesis
Organism: Lactiplantibacillus plantarum WCFS1
4 reactions and 2 genes.
The model file names no subsystems; reactions are grouped by the subsystem or pathway that their identifiers have in BiGG, VMH, KEGG or MetaCyc, so a group may be only a fragment of its pathway.

reaction | equation | compartment | EC | gene rule | PMID
R_HMPK2: Hydroxymethylpyrimidine kinase (CTP) | CTP + 4-Amino-5-hydroxymethyl-2-methylpyrimidine → H+ + 4-Amino-2-methyl-5-phosphomethylpyrimidine + CDP | cytosol | - | lp_0114 | -
R_HMPK3: Hydroxymethylpyrimidine kinase (UTP) | 4-Amino-5-hydroxymethyl-2-methylpyrimidine + UTP → H+ + UDP + 4-Amino-2-methyl-5-phosphomethylpyrimidine | cytosol | - | lp_0114 | -
R_HMPK4: Hydroxymethylpyrimidine kinase (GTP) | GTP + 4-Amino-5-hydroxymethyl-2-methylpyrimidine → H+ + 4-Amino-2-methyl-5-phosphomethylpyrimidine + GDP | cytosol | - | lp_0114 | -
R_PPNCL: Phosphopantothenate-cysteine ligase | L-Cysteine + CTP + D-4'-Phosphopantothenate → Phosphate + H+ + N-((R)-4-Phosphopantothenoyl)-L-cysteine + CDP | cytosol | 6.3.2.5 | lp_1614 | -

Genes: lp_0114, lp_1614